Cardiolipin Biosynthesis CL(18:1(11Z)/18:1(11Z)/20:1(11Z)/20:1(13Z)) (SMP0081773, PW082789)

Organism: Arabidopsis thaliana
Category: Metabolite Pathway / Metabolic

Reactions and transport
1. NADH + Dihydroxyacetone phosphate + Hydrogen Ion => NAD + Glycerol 3-phosphate; catalysed by Glycerol-3-phosphate dehydrogenase [NAD(+)], chloroplastic (DHAPRD)
2. Glycerol 3-phosphate + cis-Vaccenoyl-CoA => Coenzyme A + LPA(18:1(11Z)/0:0); catalysed by glycerol-3-phosphate acyltransferase 1 (GPAT1)
3. LPA(18:1(11Z)/0:0) + cis-Vaccenoyl-CoA => Coenzyme A + PA(18:1(11Z)/18:1(11Z)); catalysed by 1-acyl-sn-glycerol-3-phosphate acyltransferase 3 (LPAT3)
4. Transport: PA(18:1(11Z)/18:1(11Z)) [Mitochondrial Outer Membrane] => PA(18:1(11Z)/18:1(11Z)) [Mitochondrial Inner Membrane]
5. Cytidine triphosphate + PA(18:1(11Z)/18:1(11Z)) => Pyrophosphate + CDP-DG(18:1(11Z)/18:1(11Z)); catalysed by Phosphatidate cytidylyltransferase 1 (CDS1); EC 2.7.7.41
6. CDP-DG(18:1(11Z)/18:1(11Z)) + Glycerol 3-phosphate => Cytidine monophosphate + PGP(18:1(11Z)/18:1(11Z)); catalysed by CDP-diacylglycerol--glycerol-3-phosphate 3-phosphatidyltransferase 1, chloroplastic (PGP1); EC 2.7.8.5
7. Water + PGP(18:1(11Z)/18:1(11Z)) => Phosphate + PG(18:1(11Z)/18:1(11Z)); catalysed by Putative dual specificity protein phosphatase DSP8 (AT2G35680)
8. CDP-DG(20:1(11Z)/20:1(13Z)) + PG(18:1(11Z)/18:1(11Z)) => Cytidine monophosphate + CL(18:1(11Z)/18:1(11Z)/20:1(11Z)/20:1(13Z)); catalysed by Cardiolipin synthase (CMP-forming), mitochondrial (CLS)

Linked pathways
Glycolysis via Dihydroxyacetone phosphate

Proteins
Cardiolipin synthase (CMP-forming), mitochondrial (CLS, Q93YW7); Phosphatidate cytidylyltransferase 1 (CDS1, O04928); 1-acyl-sn-glycerol-3-phosphate acyltransferase 3 (LPAT3, Q9SYC8); Putative dual specificity protein phosphatase DSP8 (AT2G35680, Q9ZQP1); glycerol-3-phosphate acyltransferase 1 (GPAT1, Q9SHJ5); CDP-diacylglycerol--glycerol-3-phosphate 3-phosphatidyltransferase 1, chloroplastic (PGP1, O80952); Glycerol-3-phosphate dehydrogenase [NAD(+)] 1, chloroplastic (DHAPRD, Q9SCX9)

Metabolites
CDP-DG(18:1(11Z)/18:1(11Z)); CDP-DG(20:1(11Z)/20:1(13Z)); CL(18:1(11Z)/18:1(11Z)/20:1(11Z)/20:1(13Z)); Coenzyme A; Cytidine monophosphate; Cytidine triphosphate; Dihydroxyacetone phosphate; Glycerol 3-phosphate; Hydrogen Ion; LPA(18:1(11Z)/0:0); NAD; NADH; PA(18:1(11Z)/18:1(11Z)); PG(18:1(11Z)/18:1(11Z)); PGP(18:1(11Z)/18:1(11Z)); Phosphate; Pyrophosphate; Water; cis-Vaccenoyl-CoA

Summary
Cardiolipin (CL) is an important component of the inner mitochondrial membrane, and it is essential for the optimal function of numerous enzymes that are involved in mitochondrial energy metabolism (Wikipedia). Cardiolipin biosynthesis occurs mainly in the mitochondria. All membrane-localized enzymes are coloured dark green in the image. First, dihydroxyacetone phosphate (or glycerone phosphate) from glycolysis is used by the chloroplastic enzyme glycerol-3-phosphate dehydrogenase [NAD(+)] to synthesize sn-glycerol 3-phosphate. Second, the mitochondrial enzyme glycerol-3-phosphate acyltransferase esterifies an acyl-group to the sn-1 position of sn-glycerol 3-phosphate to form 1-acyl-sn-glycerol 3-phosphate (lysophosphatidic acid or LPA). Third, the enzyme 1-acyl-sn-glycerol-3-phosphate acyltransferase converts LPA into phosphatidic acid (PA or 1,2-diacyl-sn-glycerol 3-phosphate) by esterifying an acyl-group to the sn-2 position of the glycerol backbone. PA is then transferred to the inner mitochondrial membrane to continue cardiolipin synthesis. Fourth, magnesium-dependent phosphatidate cytidylyltransferase catalyzes the conversion of PA into CDP-diacylglycerol. Fifth, CDP-diacylglycerol--glycerol-3-phosphate 3-phosphatidyltransferase synthesizes phosphatidylglycerophosphate (PGP). Sixth, phosphatidylglycerophosphatase and protein-tyrosine phosphatase dephosphorylates PGP to form phosphatidylglycerol (PG). Last, cardiolipin synthase catalyzes the synthesis of cardiolipin by transferring a phosphatidyl group from a second CDP-diacylglycerol to PG. It requires a divalent metal cation cofactor.

References
PMID 22409430, PMID 22303259, PMID 9628582, PMID 27862469, PMID 14593172, PMID 12897259, PMID 11130712, PMID 14993207, PMID 9085581, PMID 12068104, PMID 10617197